One subsystem of SRR9221975.asm1 (Gibbons-Lab/2021_microbiome_course_data), a genome-scale metabolic model of an organism or community that the file does not name: 16 reactions and 21 genes.
The model file names no subsystems; reactions are grouped by the subsystem or pathway that their identifiers have in BiGG, VMH, KEGG or MetaCyc, so a group may be only a fragment of its pathway.

reaction | equation | compartment | EC | gene rule | PMID
Aminopropanol dehydrogenase reversible | Aminoacetone + H+ + NADH <=> 1-Aminopropan-2-ol + NAD+ | cytosol | 1.1.1.75, 2.3.1.37 | k79_63_46 | -
Aspartate kinase | L-Aspartate + ATP <=> 4-Phospho-L-aspartate + ADP | cytosol | 2.7.2.4 | k79_126_36 or k79_152_17 | -
Aspartate-semialdehyde dehydrogenase | L-Aspartate 4-semialdehyde + NADP+ + Phosphate <=> 4-Phospho-L-aspartate + H+ + NADPH | cytosol | 1.2.1.11 | k79_126_37 or k79_152_16 | -
L-allo-threonine dehydrogenase | L-Allo-threonine + NADP+ <=> L-2-Amino-3-oxobutanoate + H+ + NADPH | cytosol | 1.1.1.381 | - | -
Homoserine dehydrogenase (NADPH) | L-Homoserine + NADP+ <=> L-Aspartate 4-semialdehyde + H+ + NADPH | cytosol | 1.1.1.3 | k79_152_17 | -
Dihydrodipicolinate synthase | L-Aspartate 4-semialdehyde + Pyruvate => 2,3-Dihydrodipicolinate + 2 H2O + H+ | cytosol | - | k79_126_35 or k79_152_15 or k79_17_38 | -
Dihydrodipicolinate reductase (NADPH) | 2,3-Dihydrodipicolinate + H+ + NADPH => NADP+ + 2,3,4,5-Tetrahydrodipicolinate | cytosol | 1.3.1.26 | k79_152_14 or k79_76_90 | -
Tetrahydrodipicolinate succinylase | H2O + Succinyl-CoA + 2,3,4,5-Tetrahydrodipicolinate => CoA + N-Succinyl-2-L-amino-6-oxoheptanedioate | cytosol | 2.3.1.117 | k79_152_13 | -
Succinyldiaminopimelate transaminase | 2-Oxoglutarate + N-Succinyl-LL-2,6-diaminoheptanedioate <=> L-Glutamate + N-Succinyl-2-L-amino-6-oxoheptanedioate | cytosol | 2.6.1.17 | k79_112_16 or k79_131_20 or k79_5_2 | -
Phospho-L-threonine phosphatase (periplasmic) | H2O + L-Threonine O-3-phosphate => Phosphate + L-Threonine | periplasm | 3.1.3 | k79_92_29 | -
Succinyl-diaminopimelate desuccinylase | H2O + N-Succinyl-LL-2,6-diaminoheptanedioate => LL-2,6-Diaminoheptanedioate + Succinate | cytosol | 3.5.1.18 | - | -
Diaminopimelate epimerase | LL-2,6-Diaminoheptanedioate <=> Meso-2,6-Diaminoheptanedioate | cytosol | 5.1.1.7 | k79_119_14 | -
Diaminopimelate decarboxylase | Meso-2,6-Diaminoheptanedioate + H+ => CO2 + L-Lysine | cytosol | 4.1.1.20 | k79_152_18 | -
Lysine decarboxylase | H+ + L-Lysine => 1,5-Diaminopentane + CO2 | cytosol | 4.1.1.18 | k79_16_39 | -
Threonine aldolase | L-Threonine => Acetaldehyde + Glycine | cytosol | 4.1.2.48, 4.1.2.5 | k79_43_16 or k79_53_13 or k79_88_36 | -
L-allo-Threonine Aldolase | L-Allo-threonine => Acetaldehyde + Glycine | cytosol | - | k79_43_16 or k79_53_13 | -

Subsystem: Threonine and Lysine Metabolism